# Cardiolipin Biosynthesis CL(16:0/22:6(4Z,7Z,10Z,13Z,16Z,19Z)/18:2(9Z,12Z)/22:6(4Z,7Z,10Z,13Z,16Z,19Z)) (SMP0092938, PW093959)

Organism: Rattus norvegicus
Category: Metabolite Pathway / Metabolic

## Reactions
1. NADH + Dihydroxyacetone phosphate + Hydrogen Ion => NAD + Glycerol 3-phosphate; enzyme: Glycerol-3-phosphate dehydrogenase [NAD(+)], cytoplasmic (Gpd1l)
2. Palmityl-CoA + Glycerol 3-phosphate => Coenzyme A + LPA(16:0/0:0); enzyme: Glycerol-3-phosphate acyltransferase 2, mitochondrial (Gpat2)
3. Docosahexaenoyl-CoA + LPA(16:0/0:0) => Coenzyme A + PA(16:0/22:6(4Z,7Z,10Z,13Z,16Z,19Z)); enzyme: 1-acylglycerol-3-phosphate O-acyltransferase 1
4. Transport: PA(16:0/22:6(4Z,7Z,10Z,13Z,16Z,19Z)) [Mitochondrial Outer Membrane] => PA(16:0/22:6(4Z,7Z,10Z,13Z,16Z,19Z)) [Mitochondrial Inner Membrane]
5. Cytidine triphosphate + PA(16:0/22:6(4Z,7Z,10Z,13Z,16Z,19Z)) => CDP-DG(16:0/22:6(4Z,7Z,10Z,13Z,16Z,19Z)) + Pyrophosphate; enzyme: Phosphatidate cytidylyltransferase (Cds2); EC 2.7.7.41
6. CDP-DG(16:0/22:6(4Z,7Z,10Z,13Z,16Z,19Z)) + Glycerol 3-phosphate => Cytidine monophosphate + PGP(16:0/22:6(4Z,7Z,10Z,13Z,16Z,19Z)); enzyme: CDP-diacylglycerol--glycerol-3-phosphate 3-phosphatidyltransferase (Pgs1); EC 2.7.8.5
7. Water + PGP(16:0/22:6(4Z,7Z,10Z,13Z,16Z,19Z)) => PG(16:0/22:6(4Z,7Z,10Z,13Z,16Z,19Z)) + Phosphate; enzyme: Phosphatidylglycerophosphatase and protein-tyrosine phosphatase 1 (Ptpmt1)
8. CDP-DG(18:2(9Z,12Z)/22:6(4Z,7Z,10Z,13Z,16Z,19Z)) + PG(16:0/22:6(4Z,7Z,10Z,13Z,16Z,19Z)) => Cytidine monophosphate + CL(16:0/22:6(4Z,7Z,10Z,13Z,16Z,19Z)/18:2(9Z,12Z)/22:6(4Z,7Z,10Z,13Z,16Z,19Z)); enzyme: Cardiolipin synthase (CMP-forming) (Crls1)

## Linked pathways
Glycolysis via Dihydroxyacetone phosphate

## Proteins
Phosphatidate cytidylyltransferase (Cds2, G3V8W2); Phosphatidylglycerophosphatase and protein-tyrosine phosphatase 1 (Ptpmt1, G3V7B6); CDP-diacylglycerol--glycerol-3-phosphate 3-phosphatidyltransferase (Pgs1, D4A5W8); Cardiolipin synthase (CMP-forming) (Crls1, Q5U2V5); Glycerol-3-phosphate dehydrogenase [NAD(+)] (Gpd1l, D3ZAP9); Glycerol-3-phosphate acyltransferase 2, mitochondrial (Gpat2, D3ZI76); 1-acylglycerol-3-phosphate O-acyltransferase 1

## Metabolites
CDP-DG(16:0/22:6(4Z,7Z,10Z,13Z,16Z,19Z)); CDP-DG(18:2(9Z,12Z)/22:6(4Z,7Z,10Z,13Z,16Z,19Z)); CL(16:0/22:6(4Z,7Z,10Z,13Z,16Z,19Z)/18:2(9Z,12Z)/22:6(4Z,7Z,10Z,13Z,16Z,19Z)); Coenzyme A; Cytidine monophosphate; Cytidine triphosphate; Dihydroxyacetone phosphate; Docosahexaenoyl-CoA; Glycerol 3-phosphate; Hydrogen Ion; LPA(16:0/0:0); NAD; NADH; PA(16:0/22:6(4Z,7Z,10Z,13Z,16Z,19Z)); PG(16:0/22:6(4Z,7Z,10Z,13Z,16Z,19Z)); PGP(16:0/22:6(4Z,7Z,10Z,13Z,16Z,19Z)); Palmityl-CoA; Phosphate; Pyrophosphate; Water

## Description
Cardiolipin (CL) is an important component of the inner mitochondrial membrane where it constitutes about 20% of the total lipid composition. It is essential for the optimal function of numerous enzymes that are involved in mitochondrial energy metabolism (Wikipedia). Cardiolipin biosynthesis occurs mainly in the mitochondria, but there also exists an alternative synthesis route for CDP-diacylglycerol that takes place in the endoplasmic reticulum. This second route may supplement this pathway. All membrane-localized enzymes are coloured dark green in the image. First, dihydroxyacetone phosphate (or glycerone phosphate) from glycolysis is used by the cytosolic enzyme glycerol-3-phosphate dehydrogenase [NAD(+)] to synthesize sn-glycerol 3-phosphate. Second, the mitochondrial outer membrane enzyme glycerol-3-phosphate acyltransferase esterifies an acyl-group to the sn-1 position of sn-glycerol 3-phosphate to form 1-acyl-sn-glycerol 3-phosphate (lysophosphatidic acid or LPA). Third, the enzyme 1-acyl-sn-glycerol-3-phosphate acyltransferase converts LPA into phosphatidic acid (PA or 1,2-diacyl-sn-glycerol 3-phosphate) by esterifying an acyl-group to the sn-2 position of the glycerol backbone. PA is then transferred to the inner mitochondrial membrane to continue cardiolipin synthesis. Fourth, magnesium-dependent phosphatidate cytidylyltransferase catalyzes the conversion of PA into CDP-diacylglycerol. Fifth, CDP-diacylglycerol--glycerol-3-phosphate 3-phosphatidyltransferase synthesizes phosphatidylglycerophosphate (PGP). Sixth, phosphatidylglycerophosphatase and protein-tyrosine phosphatase dephosphorylates PGP to form phosphatidylglycerol (PG). Last, cardiolipin synthase catalyzes the synthesis of cardiolipin by transferring a phosphatidyl group from a second CDP-diacylglycerol to PG. It requires a divalent metal cation cofactor.

## References
PMID 15057822, PMID 22673903, PMID 15489334, PMID 15632090